Sulfur cycle - Bactrocera dorsalis (oriental fruit fly)
KEGG pathway bdr01320
Organism: Bactrocera dorsalis (oriental fruit fly) (Eukaryotes > Animals > Insects > Diptera)
Derived from the reference map by orthology, which does not show that the pathway is active here.
Class: Pathway map

Reactions:
  Sulfate => Adenylyl sulfate. ATP + Sulfate <=> Diphosphate + Adenylyl sulfate (R00529, EC 2.7.7.4). Catalysed by 3'-phosphoadenosine 5'-phosphosulfate synthase: Papss (105233392).
  Adenylyl sulfate => 3'-Phosphoadenylyl sulfate. ATP + Adenylyl sulfate <=> ADP + 3'-Phosphoadenylyl sulfate (R00509, EC 2.7.1.25). Catalysed by 3'-phosphoadenosine 5'-phosphosulfate synthase: Papss.
